EMBL GEMs Lactobacillus suebicus DSM 5007 KCTC 3549: Sterol Biosynthesis
Organism: Lactobacillus suebicus DSM 5007 KCTC 3549
6 reactions and 3 genes.
The model file names no subsystems; reactions are grouped by the subsystem or pathway that their identifiers have in BiGG, VMH, KEGG or MetaCyc, so a group may be only a fragment of its pathway.

1. Mevalonate kinase  atp, EC 2.7.1.36
   ATP + R Mevalonate → ADP + H+ + R 5 Phosphomevalonate  (cytosol)
   Genes: WP_010622152.1

2. Phosphomevalonate kinase, EC 2.7.4.2
   ATP + R 5 Phosphomevalonate → ADP + R 5 Diphosphomevalonate  (cytosol)
   Genes: WP_029508369.1

3. Diphosphomevalonate decarboxylase, EC 4.1.1.33
   ATP + R 5 Diphosphomevalonate → ADP + CO2 + Isopentenyl diphosphate + Phosphate  (cytosol)
   Genes: WP_010622151.1

4. Mevalonate kinase  ctp, EC 2.7.1.36
   CTP + R Mevalonate → CDP + H+ + R 5 Phosphomevalonate  (cytosol)
   Genes: WP_010622152.1

5. Mevalonate kinase  gtp, EC 2.7.1.36
   GTP + R Mevalonate → GDP + H+ + R 5 Phosphomevalonate  (cytosol)
   Genes: WP_010622152.1

6. Mevalonate kinase  utp, EC 2.7.1.36
   UTP + R Mevalonate → H+ + UDP + R 5 Phosphomevalonate  (cytosol)
   Genes: WP_010622152.1

Genes: WP_010622151.1, WP_010622152.1, WP_029508369.1